One subsystem of AGORA2 Lactobacillus paracasei subsp paracasei Lpp17, a genome-scale metabolic model of Lactobacillus paracasei subsp paracasei Lpp17, version 2.01: 6 reactions and 10 genes.
Reactions are grouped by the subsystem they have in other AGORA2 strains.

reaction | equation | compartment | EC | gene rule | PMID
S-Alkyl-L-cysteine S-oxide alkyl-sulfenate-lyase | S-Alkyl-L-cysteine S-oxide <-> 2-aminoacrylic acid + Alkyl sulfenate | cytoplasm | - | LPP17_RS05545 | -
thiol-containing-reductant:hydroperoxide oxidoreductase | 2 Aryl thiol + Hydroperoxide <-> Water + alcohol + Oxidized thiol-containing reductant (R-S-S-R) | cytoplasm | - | WP_003567571.1 | -
2-mercaptoethanesulfonate,acetoacetate:NADP+ oxidoreductase | Acetoacetate + Coenzyme M + Nicotinamide adenine dinucleotide phosphate <-> Carbon dioxide + Nicotinamide adenine dinucleotide phosphate - reduced + 2-(2-Oxopropylthio)ethanesulfonate | cytoplasm | - | WP_003564228.1 | -
S-Methyl-3-phospho-1-thio-D-glycerate phosphohydrolase | Water + S-Methyl-3-phospho-1-thio-D-glycerate <-> proton + S-Methyl-1-thio-D-glycerate + hydrogenphosphate | cytoplasm | - | LPP17_RS07735 | -
Thioredoxin reductase (EC 1.8.1.9) | proton + Nicotinamide adenine dinucleotide phosphate - reduced + Oxidized thioredoxin <-> Nicotinamide adenine dinucleotide phosphate + Reduced thioredoxin | cytoplasm | 1.8.1.9 | LPP17_RS08060 or WP_003574174.1 or LPP17_RS08210 | -
Thiosulfate thiol sulfurtransferase | 2 Reduced glutathione + thiosulfate(2-) <-> Oxidized glutathione + Hydrogen sulfide + Sulfite | cytoplasm | - | WP_003574915.1 or LPP17_RS09530 or WP_003565195.1 | -

Genes: LPP17_RS05545, WP_003567571.1, WP_003564228.1, LPP17_RS07735, LPP17_RS08060, WP_003574174.1, LPP17_RS08210, WP_003574915.1, LPP17_RS09530, WP_003565195.1

Subsystem: Sulfur metabolism